Pathway: Aminoacyl-tRNA biosynthesis - Bacillus thuringiensis YWC2-8
KEGG pathway bthy00970
Organism: Bacillus thuringiensis YWC2-8 (Prokaryotes > Bacteria > Bacilli > Bacillus)
Genes are placed on KEGG's reference pathway by orthology. The organism may not use every step.
Class: Genetic Information Processing > Translation

## Reactions
  L-Tyrosine => L-Tyrosyl-tRNA(Tyr). ATP + L-Tyrosine + tRNA(Tyr) <=> AMP + Diphosphate + L-Tyrosyl-tRNA(Tyr) (R02918, EC 6.1.1.1). Catalysed by tyrosyl-tRNA synthetase: AQ980_06575, AQ980_04130.
  L-Alanine => L-Alanyl-tRNA. ATP + L-Alanine + tRNA(Ala) <=> AMP + Diphosphate + L-Alanyl-tRNA (R03038, EC 6.1.1.7). Catalysed by alanyl-tRNA synthetase: AQ980_11825, alaS (AQ980_07875).
  L-Arginine => L-Arginyl-tRNA(Arg). ATP + L-Arginine + tRNA(Arg) <=> AMP + Diphosphate + L-Arginyl-tRNA(Arg) (R03646, EC 6.1.1.19). Catalysed by arginyl-tRNA synthetase: argS (AQ980_02470), AQ980_18835.
  L-Aspartate => L-Aspartyl-tRNA(Asn). ATP + L-Aspartate + tRNA(Asn) <=> AMP + Diphosphate + L-Aspartyl-tRNA(Asn) (R03647, EC 6.1.1.23). Catalysed by nondiscriminating aspartyl-tRNA synthetase: AQ980_18775.
  L-Asparagine => L-Asparaginyl-tRNA(Asn). ATP + L-Asparagine + tRNA(Asn) <=> AMP + Diphosphate + L-Asparaginyl-tRNA(Asn) (R03648, EC 6.1.1.22). Catalysed by asparaginyl-tRNA synthetase: AQ980_07085.
  L-Asparaginyl-tRNA(Asn) => L-Aspartyl-tRNA(Asn). L-Asparaginyl-tRNA(Asn) + L-Glutamate + Orthophosphate + ADP <=> L-Aspartyl-tRNA(Asn) + L-Glutamine + ATP + H2O (R04212, EC 6.3.5.6). Catalysed by aspartyl-tRNA(Asn)/glutamyl-tRNA(Gln) amidotransferase subunit A: gatA (AQ980_29190); aspartyl-tRNA(Asn)/glutamyl-tRNA(Gln) amidotransferase subunit B: AQ980_29185; aspartyl-tRNA(Asn)/glutamyl-tRNA(Gln) amidotransferase subunit C: AQ980_29195.
  L-Cysteine => L-Cysteinyl-tRNA(Cys). ATP + L-Cysteine + tRNA(Cys) <=> AMP + Diphosphate + L-Cysteinyl-tRNA(Cys) (R03650, EC 6.1.1.16). Catalysed by cysteinyl-tRNA synthetase: AQ980_01250.
  L-Glutamate => L-Glutamyl-tRNA(Gln). ATP + L-Glutamate + tRNA(Gln) <=> AMP + Diphosphate + L-Glutamyl-tRNA(Gln) (R03651, EC 6.1.1.24). Catalysed by nondiscriminating glutamyl-tRNA synthetase: AQ980_01260.
  Glutaminyl-tRNA => L-Glutamyl-tRNA(Gln). Glutaminyl-tRNA + L-Glutamate + Orthophosphate + ADP <=> L-Glutamyl-tRNA(Gln) + L-Glutamine + ATP + H2O (R03905, EC 6.3.5.7). Catalysed by aspartyl-tRNA(Asn)/glutamyl-tRNA(Gln) amidotransferase subunit A: gatA; aspartyl-tRNA(Asn)/glutamyl-tRNA(Gln) amidotransferase subunit B: AQ980_29185; aspartyl-tRNA(Asn)/glutamyl-tRNA(Gln) amidotransferase subunit C: AQ980_29195.
  Glycine => Glycyl-tRNA(Gly). ATP + Glycine + tRNA(Gly) <=> AMP + Diphosphate + Glycyl-tRNA(Gly) (R03654, EC 6.1.1.14). Catalysed by glycyl-tRNA synthetase: AQ980_05220.
  L-Histidine => L-Histidyl-tRNA(His). ATP + L-Histidine + tRNA(His) <=> AMP + Diphosphate + L-Histidyl-tRNA(His) (R03655, EC 6.1.1.21). Catalysed by histidyl-tRNA synthetase: AQ980_13395, AQ980_07795.
  L-Isoleucine => L-Isoleucyl-tRNA(Ile). ATP + L-Isoleucine + tRNA(Ile) <=> AMP + Diphosphate + L-Isoleucyl-tRNA(Ile) (R03656, EC 6.1.1.5). Catalysed by isoleucyl-tRNA synthetase: AQ980_18810, ileS (AQ980_10445).
  L-Leucine => L-Leucyl-tRNA. ATP + L-Leucine + tRNA(Leu) <=> AMP + Diphosphate + L-Leucyl-tRNA (R03657, EC 6.1.1.4). Catalysed by leucyl-tRNA synthetase: AQ980_06135.
  L-Lysine => L-Lysyl-tRNA. ATP + L-Lysine + tRNA(Lys) <=> AMP + Diphosphate + L-Lysyl-tRNA (R03658, EC 6.1.1.6). Catalysed by lysyl-tRNA synthetase, class I: AQ980_14185; lysyl-tRNA synthetase, class II: AQ980_01385.
  L-Methionine => L-Methionyl-tRNA. ATP + L-Methionine + tRNA(Met) <=> AMP + Diphosphate + L-Methionyl-tRNA (R03659, EC 6.1.1.10). Catalysed by methionyl-tRNA synthetase: AQ980_04310, AQ980_01590.
  L-Methionyl-tRNA + 10-Formyltetrahydrofolate <=> Tetrahydrofolate + N-Formylmethionyl-tRNA (R03940, EC 2.1.2.9). Catalysed by methionyl-tRNA formyltransferase: AQ980_10585.
  L-Phenylalanine => L-Phenylalanyl-tRNA(Phe). ATP + L-Phenylalanine + tRNA(Phe) <=> AMP + Diphosphate + L-Phenylalanyl-tRNA(Phe) (R03660, EC 6.1.1.20). Catalysed by phenylalanyl-tRNA synthetase alpha chain: pheS (AQ980_07075); phenylalanyl-tRNA synthetase beta chain: AQ980_07080.
  L-Proline => L-Prolyl-tRNA(Pro). ATP + L-Proline + tRNA(Pro) <=> AMP + Diphosphate + L-Prolyl-tRNA(Pro) (R03661, EC 6.1.1.15). Catalysed by prolyl-tRNA synthetase: AQ980_28430, AQ980_10835.
  L-Serine => L-Seryl-tRNA(Ser). ATP + L-Serine + tRNA(Ser) <=> AMP + Diphosphate + L-Seryl-tRNA(Ser) (R03662, EC 6.1.1.11). Catalysed by seryl-tRNA synthetase: AQ980_01730.
  L-Threonine => L-Threonyl-tRNA(Thr). ATP + L-Threonine + tRNA(Thr) <=> AMP + Diphosphate + L-Threonyl-tRNA(Thr) (R03663, EC 6.1.1.3). Catalysed by threonyl-tRNA synthetase: AQ980_18015, AQ980_07000.
  L-Tryptophan => L-Tryptophanyl-tRNA(Trp). ATP + L-Tryptophan + tRNA(Trp) <=> AMP + Diphosphate + L-Tryptophanyl-tRNA(Trp) (R03664, EC 6.1.1.2). Catalysed by tryptophanyl-tRNA synthetase: AQ980_13285, AQ980_23930.
  L-Valine => L-Valyl-tRNA(Val). ATP + L-Valine + tRNA(Val) <=> AMP + Diphosphate + L-Valyl-tRNA(Val) (R03665, EC 6.1.1.9). Catalysed by valyl-tRNA synthetase: valS (AQ980_07535).
  L-Aspartate => L-Aspartyl-tRNA(Asp). tRNA(Asp) + L-Aspartate + ATP <=> L-Aspartyl-tRNA(Asp) + Diphosphate + AMP (R05577, EC 6.1.1.12, 6.1.1.23). Catalysed by aspartyl-tRNA synthetase: aspS (AQ980_07800); nondiscriminating aspartyl-tRNA synthetase: AQ980_18775.
  L-Glutamate => L-Glutamyl-tRNA(Glu). tRNA(Glu) + L-Glutamate + ATP <=> L-Glutamyl-tRNA(Glu) + Diphosphate + AMP (R05578, EC 6.1.1.24). Catalysed by nondiscriminating glutamyl-tRNA synthetase: AQ980_01260.
  L-Serine => L-Seryl-tRNA(Sec). ATP + L-Serine + tRNA(Sec) <=> AMP + Diphosphate + L-Seryl-tRNA(Sec) (R08218, EC 6.1.1.11). Catalysed by seryl-tRNA synthetase: AQ980_01730.
  L-Seryl-tRNA(Sec) => L-Selenocysteinyl-tRNA(Sec). L-Seryl-tRNA(Sec) + Selenophosphoric acid <=> L-Selenocysteinyl-tRNA(Sec) + Orthophosphate (R08219, EC 2.9.1.1). Catalysed by L-seryl-tRNA(Ser) seleniumtransferase: AQ980_05590.

## Other genes on the map
  AQ980_00880: tRNA-Ala [K14218]
  AQ980_01325: tRNA-Ala [K14218]
  AQ980_01655: tRNA-Ala [K14218]
  AQ980_01770: tRNA-Ala [K14218]
  AQ980_26670: tRNA-Ala [K14218]
  AQ980_05380: tRNA-Ala [K14218]
  AQ980_00375: tRNA-Arg [K14219]
  AQ980_07435: tRNA-Arg [K14219]
  AQ980_05370: tRNA-Arg [K14219]
  AQ980_26680: tRNA-Arg [K14219]
  AQ980_03625: tRNA-Arg [K14219]
  AQ980_01335: tRNA-Arg [K14219]
  AQ980_00420: tRNA-Asn [K14220]
  AQ980_26625: tRNA-Asn [K14220]
  AQ980_00920: tRNA-Asn [K14220]
  AQ980_05435: tRNA-Asn [K14220]
  AQ980_28005: tRNA-Asn [K14220]
  AQ980_00340: tRNA-Asp [K14221]
  AQ980_00395: tRNA-Asp [K14221]
  AQ980_01935: tRNA-Asp [K14221]
  AQ980_05405: tRNA-Asp [K14221]
  AQ980_27980: tRNA-Asp [K14221]
  AQ980_26650: tRNA-Asp [K14221]
  AQ980_27940: tRNA-Cys [K14222]
  AQ980_00390: tRNA-Gln [K14223]
  AQ980_00895: tRNA-Gln [K14223]
  AQ980_26705: tRNA-Gln [K14223]
  AQ980_27950: tRNA-Gln [K14223]
  AQ980_00410: tRNA-Glu [K14224]
  AQ980_05445: tRNA-Glu [K14224]
  AQ980_27995: tRNA-Glu [K14224]
  AQ980_00910: tRNA-Glu [K14224]
  AQ980_01465: tRNA-Glu [K14224]
  AQ980_26620: tRNA-Glu [K14224]
  AQ980_01930: tRNA-Glu [K14224]
  AQ980_01345: tRNA-Gly [K14225]
  AQ980_00885: tRNA-Gly [K14225]
  AQ980_26690: tRNA-Gly [K14225]
  AQ980_27905: tRNA-Gly [K14225]
  AQ980_27945: tRNA-Gly [K14225]
  AQ980_07430: tRNA-Gly [K14225]
  AQ980_05360: tRNA-Gly [K14225]
  AQ980_00365: tRNA-Gly [K14225]
  AQ980_05425: tRNA-Gly [K14225]
  AQ980_05350: tRNA-His [K14226]
  AQ980_27955: tRNA-His [K14226]
  AQ980_01660: tRNA-Ile [K14227]
  AQ980_01775: tRNA-Ile [K14227]
  AQ980_05430: tRNA-Ile [K14227]
  AQ980_26630: tRNA-Ile [K14227]
  AQ980_00380: tRNA-Leu [K14228]
  AQ980_27935: tRNA-Leu [K14228]
  AQ980_01350: tRNA-Leu [K14228]
  AQ980_01340: tRNA-Leu [K14228]
  AQ980_05365: tRNA-Leu [K14228]
  AQ980_26685: tRNA-Leu [K14228]
  AQ980_26695: tRNA-Leu [K14228]
  AQ980_05355: tRNA-Leu [K14228]
  AQ980_01355: tRNA-Lys [K14229]
  AQ980_00890: tRNA-Lys [K14229]
  AQ980_00385: tRNA-Lys [K14229]
  AQ980_01925: tRNA-Lys [K14229]
  AQ980_05420: tRNA-Lys [K14229]
  AQ980_26700: tRNA-Lys [K14229]
  AQ980_05390: tRNA-Met [K14230]
  AQ980_01470: tRNA-Met [K14230]
  AQ980_00345: tRNA-Met [K14230]
  AQ980_08435: tRNA-Met [K14230]
  AQ980_05385: tRNA-Met [K14230]
  AQ980_26655: tRNA-Met [K14230]
  AQ980_27985: tRNA-Met [K14230]
  AQ980_00400: tRNA-Met [K14230]
  AQ980_04835: tRNA-Met [K14230]
  AQ980_05400: tRNA-Met [K14230]
  AQ980_05410: tRNA-Phe [K14231]
  AQ980_26645: tRNA-Phe [K14231]
  AQ980_27975: tRNA-Phe [K14231]
  AQ980_01940: tRNA-Phe [K14231]
  AQ980_00370: tRNA-Pro [K14232]
  AQ980_01330: tRNA-Pro [K14232]
  AQ980_26675: tRNA-Pro [K14232]
  AQ980_05375: tRNA-Pro [K14232]
  AQ980_01725: tRNA-Ser [K14233]
  AQ980_05440: tRNA-Ser [K14233]
  AQ980_28000: tRNA-Ser [K14233]
  AQ980_26665: tRNA-Ser [K14233]
  AQ980_26660: tRNA-Ser [K14233]
  AQ980_05395: tRNA-Ser [K14233]
  AQ980_00415: tRNA-Ser [K14233]
  AQ980_01360: tRNA-Thr [K14234]
  AQ980_00915: tRNA-Thr [K14234]
  AQ980_27970: tRNA-Thr [K14234]
  AQ980_05345: tRNA-Thr [K14234]
  AQ980_05415: tRNA-Thr [K14234]
  AQ980_26640: tRNA-Thr [K14234]
  AQ980_27960: tRNA-Trp [K14235]
  AQ980_26635: tRNA-Trp [K14235]
  AQ980_00900: tRNA-Tyr [K14236]
  AQ980_26710: tRNA-Tyr [K14236]
  AQ980_27965: tRNA-Tyr [K14236]
  AQ980_00405: tRNA-Val [K14237]
  AQ980_23455: tRNA-Val [K14237]
  AQ980_00905: tRNA-Val [K14237]
  AQ980_01365: tRNA-Val [K14237]
  AQ980_26715: tRNA-Val [K14237]
  AQ980_27990: tRNA-Val [K14237]
  AQ980_05340: tRNA-Val [K14237]

## Compounds on the reference map, across all species
L-Glutamate; Glycine; L-Alanine; L-Lysine; L-Aspartate; L-Arginine; L-Glutamine; L-Serine; L-Methionine; L-Tryptophan; L-Phenylalanine; L-Tyrosine; L-Cysteine; Tetrahydrofolate; L-Leucine; L-Histidine; L-Proline; L-Asparagine; L-Valine; L-Threonine; 10-Formyltetrahydrofolate; L-Isoleucine; L-Alanyl-tRNA; O-Phospho-L-serine; L-Lysyl-tRNA; L-Leucyl-tRNA; L-Arginyl-tRNA(Arg); Glutaminyl-tRNA; Glycyl-tRNA(Gly); L-Methionyl-tRNA; L-Seryl-tRNA(Ser); L-Valyl-tRNA(Val); L-Prolyl-tRNA(Pro); L-Tyrosyl-tRNA(Tyr); L-Aspartyl-tRNA(Asp); L-Glutamyl-tRNA(Glu); L-Histidyl-tRNA(His); L-Threonyl-tRNA(Thr); L-Cysteinyl-tRNA(Cys); L-Isoleucyl-tRNA(Ile); N-Formylmethionyl-tRNA; L-Asparaginyl-tRNA(Asn); L-Phenylalanyl-tRNA(Phe); L-Tryptophanyl-tRNA(Trp); L-Glutamyl-tRNA(Gln); L-Aspartyl-tRNA(Asn); L-Seryl-tRNA(Sec); L-Selenocysteinyl-tRNA(Sec); L-Pyrrolysine; O-Phosphoseryl-tRNA(Sec); O-Phosphoseryl-tRNA(Cys); L-Pyrrolysyl-tRNA(Pyl)

## Related pathways
  Alanine, aspartate and glutamate metabolism; Glycine, serine and threonine metabolism; Cysteine and methionine metabolism; Valine, leucine and isoleucine biosynthesis; Lysine biosynthesis; Arginine and proline metabolism; Histidine metabolism; Tryptophan metabolism; Phenylalanine, tyrosine and tryptophan biosynthesis
